Tetracycline biosynthesis in Lactobacillus reuteri (strain ATCC 55730 / SD2112)
Subsystem of Path2Models BMID000000141561, a genome-scale metabolic model of Lactobacillus reuteri (strain ATCC 55730 / SD2112). It holds 1 reaction and 4 genes.
The model assigns no subsystems; reactions are grouped by the KEGG pathway of their KEGG reaction, so a group may be only a fragment of its pathway. Arrows are two-way because the pipeline did not curate directions.

1. Acetyl-CoA:carbon-dioxide ligase (ADP-forming), EC 6.4.1.2
   H(+) + malonyl-CoA(5-) + ADP + phosphate ⇌ acetyl-CoA(4-) + ATP + bicarbonate  (intracellular)
   Genes: HMPREF0538_20003 or HMPREF0538_20004 or HMPREF0538_20005 or HMPREF0538_20007
   KEGG R00742